Vitamin A metabolism in Campylobacter jejuni RM1221
Subsystem of AGORA2 Campylobacter jejuni RM1221, a genome-scale metabolic model of Campylobacter jejuni RM1221, version 2.01. It holds 4 reactions and 5 genes.

1. Retinol Dehydrogenase (All-Trans) (RDH1), EC 1.1.1.1, 1.1.1.105
   NAD+ + All-trans-Retinol <=> H+ + NADH + All-trans-Retinal  (cytosol)
   Genes: WP_002841626.1 or CJE_RS08530

2. Retinol Isomerase (11-Cis) (RETI1), EC 5.2.1.7
   All-trans-Retinol <=> 11-cis-retinol  (cytosol)
   Genes: WP_002859678.1

3. Long-Chain-Alcohol O-Fatty-Acyltransferase (HMR_6671), EC 2.3.1.75, 2.3.1.76, 2.3.1.135
   Palmitoyl-CoA (n-C16:0CoA) + 11-cis-retinol <=> 11-Cis-Retinyl-Palmitate + CoA  (cytosol)
   Genes: WP_002867635.1 or CJE_RS03945

4. Acyl-CoA:retinol O-acyltransferase (RTNLAT)
   Acyl coenzyme A + All-trans-Retinol <=> Retinyl Ester + CoA + H+  (cytosol)
   Genes: WP_002867635.1 or CJE_RS03945

Genes: WP_002867635.1, CJE_RS03945, WP_002841626.1, CJE_RS08530, WP_002859678.1